ME_matrix_GlcAer_WT (opencobra/cobratoolbox): Reactions with no subsystem (part 349 of 494)
Organism: an organism or community that the file does not name
61636 reactions.

- 503 ATP C10H12N5O13P3 + 588 CTP C9H12N3O14P3 + 619 GTP C10H12N5O14P3 + 3 H2O + transcr_elo_TU00032_cplx + 464 UTP C9H11N2O15P3 -> GreA_mono_inact + GreB_mono_inact + Mfd_mono_inact + NusA_mono_inact + NusG_mono_inact + Rho_hexa_inact + RpoZ_mono_inact + TU00032_DNA_neu + TU00032_mRNA + 3 ADP C10H12N5O10P2 + 3 H+ + hRNAP_inact + 3 Phosphate + 2171 Diphosphate. tscr_elo_term_TU00032_rho_dep, no gene assigned.
- RNase_III_dim + TU00032_mRNA <-> TU00032_mRNA_cleav_cplx. TU00032_cleavage_cplx, no gene assigned.
- TU00032_mRNA_cleav_cplx + 110 H2O -> RNase_III_dim_inact + 30 AMP C10H12N5O7P + b3670_mRNA + b3671_mRNA + b3672_mRNA + 33 CMP C9H12N3O8P + 31 GMP C10H12N5O8P + 110 H+ + 14 UMP C9H11N2O9P. TU00032_cleavage, no gene assigned.
- b3670_mRNA -> b3670_mRNA_1. b3670_mRNA_CONV, no gene assigned.
- b3670_mRNA_1 + fmet_tRNA_met + H2O + rib_30_ini + rib_50 -> IF1_inact + IF2-GDP + IF3_inact + H+ + Phosphate + rib_ini_b3670_1. tl_ini_b3670_1_rib, no gene assigned.
- b3670_mRNA_1 + 2 fmet_tRNA_met + 2 H2O + 2 rib_30_ini + 2 rib_50 -> 2 IF1_inact + 2 IF2-GDP + 2 IF3_inact + 2 H+ + 2 Phosphate + rib_ini_b3670_2. tl_ini_b3670_2_rib, no gene assigned.
- b3670_mRNA_1 + 5 fmet_tRNA_met + 5 H2O + 5 rib_30_ini + 5 rib_50 -> 5 IF1_inact + 5 IF2-GDP + 5 IF3_inact + 5 H+ + 5 Phosphate + rib_ini_b3670_5. tl_ini_b3670_5_rib, no gene assigned.
- b3671_mRNA -> b3671_mRNA_1. b3671_mRNA_CONV, no gene assigned.
- b3671_mRNA_1 + 16 fmet_tRNA_met + 16 H2O + 16 rib_30_ini + 16 rib_50 -> 16 IF1_inact + 16 IF2-GDP + 16 IF3_inact + 16 H+ + 16 Phosphate + rib_ini_b3671_16. tl_ini_b3671_16_rib, no gene assigned.
- b3671_mRNA_1 + fmet_tRNA_met + H2O + rib_30_ini + rib_50 -> IF1_inact + IF2-GDP + IF3_inact + H+ + Phosphate + rib_ini_b3671_1. tl_ini_b3671_1_rib, no gene assigned.
- b3671_mRNA_1 + 33 fmet_tRNA_met + 33 H2O + 33 rib_30_ini + 33 rib_50 -> 33 IF1_inact + 33 IF2-GDP + 33 IF3_inact + 33 H+ + 33 Phosphate + rib_ini_b3671_33. tl_ini_b3671_33_rib, no gene assigned.
- b3672_mRNA -> b3672_mRNA_1. b3672_mRNA_CONV, no gene assigned.
- b3672_mRNA_1 + fmet_tRNA_met + H2O + rib_30_ini + rib_50 -> IF1_inact + IF2-GDP + IF3_inact + H+ + Phosphate + rib_ini_b3672_1. tl_ini_b3672_1_rib, no gene assigned.
- TU00034_DNA_neu -> TU00034_DNA_act. TU00034_DNA_act_bind, no gene assigned.
- RNAP_70 + TU00034_DNA_act + 5 ATP C10H12N5O13P3 + 4 CTP C9H12N3O14P3 + 5 GTP C10H12N5O14P3 + 2 UTP C9H11N2O15P3 -> RpoD_mono_inact + 15 Diphosphate + transcr_ini_TU00034_cplx. tscr_ini_TU00034, no gene assigned.
- GreA_mono + GreB_mono + Mfd_mono + NusA_mono + NusG_mono + Rho_hexa + RpoZ_mono + transcr_ini_TU00034_cplx <-> transcr_elo_TU00034_cplx. tscr_elo_TU00034_ini_rho_dep, no gene assigned.
- 487 ATP C10H12N5O13P3 + 563 CTP C9H12N3O14P3 + 644 GTP C10H12N5O14P3 + 3 H2O + transcr_elo_TU00034_cplx + 474 UTP C9H11N2O15P3 -> GreA_mono_inact + GreB_mono_inact + Mfd_mono_inact + NusA_mono_inact + NusG_mono_inact + Rho_hexa_inact + RpoZ_mono_inact + TU00034_DNA_neu + 3 ADP C10H12N5O10P2 + b3942_mRNA + 3 H+ + hRNAP_inact + 3 Phosphate + 2165 Diphosphate. tscr_elo_term_TU00034_rho_dep, no gene assigned.
- b3942_mRNA -> b3942_mRNA_1. b3942_mRNA_CONV, no gene assigned.
- b3942_mRNA_1 + fmet_tRNA_met + H2O + rib_30_ini + rib_50 -> IF1_inact + IF2-GDP + IF3_inact + H+ + Phosphate + rib_ini_b3942_1. tl_ini_b3942_1_rib, no gene assigned.
- b3942_mRNA_1 + 21 fmet_tRNA_met + 21 H2O + 21 rib_30_ini + 21 rib_50 -> 21 IF1_inact + 21 IF2-GDP + 21 IF3_inact + 21 H+ + 21 Phosphate + rib_ini_b3942_21. tl_ini_b3942_21_rib, no gene assigned.
- b3942_mRNA_1 + 42 fmet_tRNA_met + 42 H2O + 42 rib_30_ini + 42 rib_50 -> 42 IF1_inact + 42 IF2-GDP + 42 IF3_inact + 42 H+ + 42 Phosphate + rib_ini_b3942_42. tl_ini_b3942_42_rib, no gene assigned.
- TU00035_DNA_neu -> TU00035_DNA_act. TU00035_DNA_act_bind, no gene assigned.
- RNAP_70 + TU00035_DNA_act + 3 ATP C10H12N5O13P3 + 2 CTP C9H12N3O14P3 + 8 GTP C10H12N5O14P3 + 3 UTP C9H11N2O15P3 -> RpoD_mono_inact + 15 Diphosphate + transcr_ini_TU00035_cplx. tscr_ini_TU00035, no gene assigned.
- GreA_mono + GreB_mono + Mfd_mono + NusA_mono + NusG_mono + Rho_hexa + RpoZ_mono + transcr_ini_TU00035_cplx <-> transcr_elo_TU00035_cplx. tscr_elo_TU00035_ini_rho_dep, no gene assigned.
- 884 ATP C10H12N5O13P3 + 1124 CTP C9H12N3O14P3 + 1310 GTP C10H12N5O14P3 + 3 H2O + transcr_elo_TU00035_cplx + 1084 UTP C9H11N2O15P3 -> GreA_mono_inact + GreB_mono_inact + Mfd_mono_inact + NusA_mono_inact + NusG_mono_inact + Rho_hexa_inact + RpoZ_mono_inact + TU00035_DNA_neu + TU00035_mRNA + 3 ADP C10H12N5O10P2 + 3 H+ + hRNAP_inact + 3 Phosphate + 4399 Diphosphate. tscr_elo_term_TU00035_rho_dep, no gene assigned.
- RNase_III_dim + TU00035_mRNA <-> TU00035_mRNA_cleav_cplx. TU00035_cleavage_cplx, no gene assigned.
- TU00035_mRNA_cleav_cplx + 33 H2O -> RNase_III_dim_inact + 8 AMP C10H12N5O7P + b0696_mRNA + b0697_mRNA + b0698_mRNA + b4513_mRNA + 4 CMP C9H12N3O8P + 8 GMP C10H12N5O8P + 33 H+ + 10 UMP C9H11N2O9P. TU00035_cleavage, no gene assigned.
- b0696_mRNA -> b0696_mRNA_1. b0696_mRNA_CONV, no gene assigned.
- b0696_mRNA_1 + 11 fmet_tRNA_met + 11 H2O + 11 rib_30_ini + 11 rib_50 -> 11 IF1_inact + 11 IF2-GDP + 11 IF3_inact + 11 H+ + 11 Phosphate + rib_ini_b0696_11. tl_ini_b0696_11_rib, no gene assigned.
- b0696_mRNA_1 + fmet_tRNA_met + H2O + rib_30_ini + rib_50 -> IF1_inact + IF2-GDP + IF3_inact + H+ + Phosphate + rib_ini_b0696_1. tl_ini_b0696_1_rib, no gene assigned.
- b0696_mRNA_1 + 5 fmet_tRNA_met + 5 H2O + 5 rib_30_ini + 5 rib_50 -> 5 IF1_inact + 5 IF2-GDP + 5 IF3_inact + 5 H+ + 5 Phosphate + rib_ini_b0696_5. tl_ini_b0696_5_rib, no gene assigned.
- b0697_mRNA -> b0697_mRNA_1. b0697_mRNA_CONV, no gene assigned.
- b0697_mRNA_1 + fmet_tRNA_met + H2O + rib_30_ini + rib_50 -> IF1_inact + IF2-GDP + IF3_inact + H+ + Phosphate + rib_ini_b0697_1. tl_ini_b0697_1_rib, no gene assigned.
- b0697_mRNA_1 + 20 fmet_tRNA_met + 20 H2O + 20 rib_30_ini + 20 rib_50 -> 20 IF1_inact + 20 IF2-GDP + 20 IF3_inact + 20 H+ + 20 Phosphate + rib_ini_b0697_20. tl_ini_b0697_20_rib, no gene assigned.
- b0697_mRNA_1 + 40 fmet_tRNA_met + 40 H2O + 40 rib_30_ini + 40 rib_50 -> 40 IF1_inact + 40 IF2-GDP + 40 IF3_inact + 40 H+ + 40 Phosphate + rib_ini_b0697_40. tl_ini_b0697_40_rib, no gene assigned.
- b0698_mRNA -> b0698_mRNA_1. b0698_mRNA_CONV, no gene assigned.
- b0698_mRNA_1 + 16 fmet_tRNA_met + 16 H2O + 16 rib_30_ini + 16 rib_50 -> 16 IF1_inact + 16 IF2-GDP + 16 IF3_inact + 16 H+ + 16 Phosphate + rib_ini_b0698_16. tl_ini_b0698_16_rib, no gene assigned.
- b0698_mRNA_1 + fmet_tRNA_met + H2O + rib_30_ini + rib_50 -> IF1_inact + IF2-GDP + IF3_inact + H+ + Phosphate + rib_ini_b0698_1. tl_ini_b0698_1_rib, no gene assigned.
- b0698_mRNA_1 + 32 fmet_tRNA_met + 32 H2O + 32 rib_30_ini + 32 rib_50 -> 32 IF1_inact + 32 IF2-GDP + 32 IF3_inact + 32 H+ + 32 Phosphate + rib_ini_b0698_32. tl_ini_b0698_32_rib, no gene assigned.
- b4513_mRNA -> b4513_mRNA_1. b4513_mRNA_CONV, no gene assigned.
- TU00036_DNA_neu -> TU00036_DNA_act. TU00036_DNA_act_bind, no gene assigned.
- RNAP_70 + TU00036_DNA_act + 5 ATP C10H12N5O13P3 + 3 CTP C9H12N3O14P3 + 4 GTP C10H12N5O14P3 + 4 UTP C9H11N2O15P3 -> RpoD_mono_inact + 15 Diphosphate + transcr_ini_TU00036_cplx. tscr_ini_TU00036, no gene assigned.
- GreA_mono + GreB_mono + Mfd_mono + NusA_mono + NusG_mono + RpoZ_mono + transcr_ini_TU00036_cplx <-> transcr_elo_TU00036_cplx. tscr_elo_TU00036_ini, no gene assigned.
- 1133 ATP C10H12N5O13P3 + 1279 CTP C9H12N3O14P3 + 1347 GTP C10H12N5O14P3 + transcr_elo_TU00036_cplx + 1282 UTP C9H11N2O15P3 -> GreA_mono_inact + GreB_mono_inact + Mfd_mono_inact + NusA_mono_inact + NusG_mono_inact + RpoZ_mono_inact + TU00036_DNA_neu + TU00036_mRNA + hRNAP_inact + 5041 Diphosphate. tscr_elo_term_TU00036, no gene assigned.
- RNase_III_dim + TU00036_mRNA <-> TU00036_mRNA_cleav_cplx. TU00036_cleavage_cplx, no gene assigned.
- TU00036_mRNA_cleav_cplx + 118 H2O -> RNase_III_dim_inact + 31 AMP C10H12N5O7P + b0342_mRNA + b0343_mRNA + b0344_mRNA + 31 CMP C9H12N3O8P + 29 GMP C10H12N5O8P + 118 H+ + 25 UMP C9H11N2O9P. TU00036_cleavage, no gene assigned.
- b0342_mRNA -> b0342_mRNA_1. b0342_mRNA_CONV, no gene assigned.
- b0343_mRNA -> b0343_mRNA_1. b0343_mRNA_CONV, no gene assigned.
- b0344_mRNA -> b0344_mRNA_1. b0344_mRNA_CONV, no gene assigned.
- TU00038_DNA_neu -> TU00038_DNA_act. TU00038_DNA_act_bind, no gene assigned.
- RNAP_70 + TU00038_DNA_act + 11 ATP C10H12N5O13P3 + CTP C9H12N3O14P3 + 2 GTP C10H12N5O14P3 + 2 UTP C9H11N2O15P3 -> RpoD_mono_inact + 15 Diphosphate + transcr_ini_TU00038_cplx. tscr_ini_TU00038, no gene assigned.
- GreA_mono + GreB_mono + Mfd_mono + NusA_mono + NusG_mono + RpoZ_mono + transcr_ini_TU00038_cplx <-> transcr_elo_TU00038_cplx. tscr_elo_TU00038_ini, no gene assigned.
- 881 ATP C10H12N5O13P3 + 989 CTP C9H12N3O14P3 + 1014 GTP C10H12N5O14P3 + transcr_elo_TU00038_cplx + 894 UTP C9H11N2O15P3 -> GreA_mono_inact + GreB_mono_inact + Mfd_mono_inact + NusA_mono_inact + NusG_mono_inact + RpoZ_mono_inact + TU00038_DNA_neu + TU00038_mRNA + hRNAP_inact + 3778 Diphosphate. tscr_elo_term_TU00038, no gene assigned.
- RNase_III_dim + TU00038_mRNA <-> TU00038_mRNA_cleav_cplx. TU00038_cleavage_cplx, no gene assigned.
- TU00038_mRNA_cleav_cplx + 169 H2O -> RNase_III_dim_inact + 46 AMP C10H12N5O7P + b4032_mRNA + b4033_mRNA + b4034_mRNA + 39 CMP C9H12N3O8P + 50 GMP C10H12N5O8P + 169 H+ + 32 UMP C9H11N2O9P. TU00038_cleavage, no gene assigned.
- b4032_mRNA -> b4032_mRNA_1. b4032_mRNA_CONV, no gene assigned.
- b4032_mRNA_1 + 17 fmet_tRNA_met + 17 H2O + 17 rib_30_ini + 17 rib_50 -> 17 IF1_inact + 17 IF2-GDP + 17 IF3_inact + 17 H+ + 17 Phosphate + rib_ini_b4032_17. tl_ini_b4032_17_rib, no gene assigned.
- b4032_mRNA_1 + fmet_tRNA_met + H2O + rib_30_ini + rib_50 -> IF1_inact + IF2-GDP + IF3_inact + H+ + Phosphate + rib_ini_b4032_1. tl_ini_b4032_1_rib, no gene assigned.
- b4032_mRNA_1 + 8 fmet_tRNA_met + 8 H2O + 8 rib_30_ini + 8 rib_50 -> 8 IF1_inact + 8 IF2-GDP + 8 IF3_inact + 8 H+ + 8 Phosphate + rib_ini_b4032_8. tl_ini_b4032_8_rib, no gene assigned.
- b4033_mRNA -> b4033_mRNA_1. b4033_mRNA_CONV, no gene assigned.
- b4033_mRNA_1 + 15 fmet_tRNA_met + 15 H2O + 15 rib_30_ini + 15 rib_50 -> 15 IF1_inact + 15 IF2-GDP + 15 IF3_inact + 15 H+ + 15 Phosphate + rib_ini_b4033_15. tl_ini_b4033_15_rib, no gene assigned.
- b4033_mRNA_1 + fmet_tRNA_met + H2O + rib_30_ini + rib_50 -> IF1_inact + IF2-GDP + IF3_inact + H+ + Phosphate + rib_ini_b4033_1. tl_ini_b4033_1_rib, no gene assigned.
- b4033_mRNA_1 + 30 fmet_tRNA_met + 30 H2O + 30 rib_30_ini + 30 rib_50 -> 30 IF1_inact + 30 IF2-GDP + 30 IF3_inact + 30 H+ + 30 Phosphate + rib_ini_b4033_30. tl_ini_b4033_30_rib, no gene assigned.
- b4034_mRNA -> b4034_mRNA_1. b4034_mRNA_CONV, no gene assigned.
- b4034_mRNA_1 + 11 fmet_tRNA_met + 11 H2O + 11 rib_30_ini + 11 rib_50 -> 11 IF1_inact + 11 IF2-GDP + 11 IF3_inact + 11 H+ + 11 Phosphate + rib_ini_b4034_11. tl_ini_b4034_11_rib, no gene assigned.
- b4034_mRNA_1 + fmet_tRNA_met + H2O + rib_30_ini + rib_50 -> IF1_inact + IF2-GDP + IF3_inact + H+ + Phosphate + rib_ini_b4034_1. tl_ini_b4034_1_rib, no gene assigned.
- b4034_mRNA_1 + 23 fmet_tRNA_met + 23 H2O + 23 rib_30_ini + 23 rib_50 -> 23 IF1_inact + 23 IF2-GDP + 23 IF3_inact + 23 H+ + 23 Phosphate + rib_ini_b4034_23. tl_ini_b4034_23_rib, no gene assigned.
- TU00039_DNA_neu -> TU00039_DNA_act. TU00039_DNA_act_bind, no gene assigned.
- RNAP_70 + TU00039_DNA_act + 5 ATP C10H12N5O13P3 + 4 CTP C9H12N3O14P3 + GTP C10H12N5O14P3 + 6 UTP C9H11N2O15P3 -> RpoD_mono_inact + 15 Diphosphate + transcr_ini_TU00039_cplx. tscr_ini_TU00039, no gene assigned.
- GreA_mono + GreB_mono + Mfd_mono + NusA_mono + NusG_mono + Rho_hexa + RpoZ_mono + transcr_ini_TU00039_cplx <-> transcr_elo_TU00039_cplx. tscr_elo_TU00039_ini_rho_dep, no gene assigned.
- 1094 ATP C10H12N5O13P3 + 1078 CTP C9H12N3O14P3 + 1325 GTP C10H12N5O14P3 + 3 H2O + transcr_elo_TU00039_cplx + 978 UTP C9H11N2O15P3 -> GreA_mono_inact + GreB_mono_inact + Mfd_mono_inact + NusA_mono_inact + NusG_mono_inact + Rho_hexa_inact + RpoZ_mono_inact + TU00039_DNA_neu + TU00039_mRNA + 3 ADP C10H12N5O10P2 + 3 H+ + hRNAP_inact + 3 Phosphate + 4472 Diphosphate. tscr_elo_term_TU00039_rho_dep, no gene assigned.
- RNase_III_dim + TU00039_mRNA <-> TU00039_mRNA_cleav_cplx. TU00039_cleavage_cplx, no gene assigned.
- TU00039_mRNA_cleav_cplx + 10 H2O -> RNase_III_dim_inact + 2 AMP C10H12N5O7P + b3416_mRNA + b3417_mRNA + 2 CMP C9H12N3O8P + 4 GMP C10H12N5O8P + 10 H+ + UMP C9H11N2O9P. TU00039_cleavage, no gene assigned.
- b3416_mRNA -> b3416_mRNA_1. b3416_mRNA_CONV, no gene assigned.
- b3417_mRNA -> b3417_mRNA_1. b3417_mRNA_CONV, no gene assigned.
- b3417_mRNA_1 + fmet_tRNA_met + H2O + rib_30_ini + rib_50 -> IF1_inact + IF2-GDP + IF3_inact + H+ + Phosphate + rib_ini_b3417_1. tl_ini_b3417_1_rib, no gene assigned.
- b3417_mRNA_1 + 23 fmet_tRNA_met + 23 H2O + 23 rib_30_ini + 23 rib_50 -> 23 IF1_inact + 23 IF2-GDP + 23 IF3_inact + 23 H+ + 23 Phosphate + rib_ini_b3417_23. tl_ini_b3417_23_rib, no gene assigned.
- b3417_mRNA_1 + 46 fmet_tRNA_met + 46 H2O + 46 rib_30_ini + 46 rib_50 -> 46 IF1_inact + 46 IF2-GDP + 46 IF3_inact + 46 H+ + 46 Phosphate + rib_ini_b3417_46. tl_ini_b3417_46_rib, no gene assigned.
- TU00041_DNA_neu -> TU00041_DNA_act. TU00041_DNA_act_bind, no gene assigned.
- RNAP_70 + TU00041_DNA_act + 2 ATP C10H12N5O13P3 + 4 CTP C9H12N3O14P3 + 5 GTP C10H12N5O14P3 + 5 UTP C9H11N2O15P3 -> RpoD_mono_inact + 15 Diphosphate + transcr_ini_TU00041_cplx. tscr_ini_TU00041, no gene assigned.
- GreA_mono + GreB_mono + Mfd_mono + NusA_mono + NusG_mono + Rho_hexa + RpoZ_mono + transcr_ini_TU00041_cplx <-> transcr_elo_TU00041_cplx. tscr_elo_TU00041_ini_rho_dep, no gene assigned.
- 224 ATP C10H12N5O13P3 + 236 CTP C9H12N3O14P3 + 220 GTP C10H12N5O14P3 + 3 H2O + transcr_elo_TU00041_cplx + 237 UTP C9H11N2O15P3 -> GreA_mono_inact + GreB_mono_inact + Mfd_mono_inact + NusA_mono_inact + NusG_mono_inact + Rho_hexa_inact + RpoZ_mono_inact + TU00041_DNA_neu + 3 ADP C10H12N5O10P2 + b4013_mRNA + 3 H+ + hRNAP_inact + 3 Phosphate + 914 Diphosphate. tscr_elo_term_TU00041_rho_dep, no gene assigned.
- b4013_mRNA -> b4013_mRNA_1. b4013_mRNA_CONV, no gene assigned.
- TU00042_DNA_neu -> TU00042_DNA_act. TU00042_DNA_act_bind, no gene assigned.
- RNAP_70 + TU00042_DNA_act + 5 ATP C10H12N5O13P3 + 2 CTP C9H12N3O14P3 + 7 GTP C10H12N5O14P3 + 2 UTP C9H11N2O15P3 -> RpoD_mono_inact + 15 Diphosphate + transcr_ini_TU00042_cplx. tscr_ini_TU00042, no gene assigned.
- GreA_mono + GreB_mono + Mfd_mono + NusA_mono + NusG_mono + Rho_hexa + RpoZ_mono + transcr_ini_TU00042_cplx <-> transcr_elo_TU00042_cplx. tscr_elo_TU00042_ini_rho_dep, no gene assigned.
- 880 ATP C10H12N5O13P3 + 976 CTP C9H12N3O14P3 + 1072 GTP C10H12N5O14P3 + 3 H2O + transcr_elo_TU00042_cplx + 743 UTP C9H11N2O15P3 -> GreA_mono_inact + GreB_mono_inact + Mfd_mono_inact + NusA_mono_inact + NusG_mono_inact + Rho_hexa_inact + RpoZ_mono_inact + TU00042_DNA_neu + 3 ADP C10H12N5O10P2 + b4019_mRNA + 3 H+ + hRNAP_inact + 3 Phosphate + 3668 Diphosphate. tscr_elo_term_TU00042_rho_dep, no gene assigned.
- b4019_mRNA -> b4019_mRNA_1. b4019_mRNA_CONV, no gene assigned.
- b4019_mRNA_1 + fmet_tRNA_met + H2O + rib_30_ini + rib_50 -> IF1_inact + IF2-GDP + IF3_inact + H+ + Phosphate + rib_ini_b4019_1. tl_ini_b4019_1_rib, no gene assigned.
- b4019_mRNA_1 + 36 fmet_tRNA_met + 36 H2O + 36 rib_30_ini + 36 rib_50 -> 36 IF1_inact + 36 IF2-GDP + 36 IF3_inact + 36 H+ + 36 Phosphate + rib_ini_b4019_36. tl_ini_b4019_36_rib, no gene assigned.
- b4019_mRNA_1 + 72 fmet_tRNA_met + 72 H2O + 72 rib_30_ini + 72 rib_50 -> 72 IF1_inact + 72 IF2-GDP + 72 IF3_inact + 72 H+ + 72 Phosphate + rib_ini_b4019_72. tl_ini_b4019_72_rib, no gene assigned.
- TU00043_DNA_neu -> TU00043_DNA_act. TU00043_DNA_act_bind, no gene assigned.
- RNAP_70 + TU00043_DNA_act + 4 ATP C10H12N5O13P3 + 6 CTP C9H12N3O14P3 + 3 GTP C10H12N5O14P3 + 3 UTP C9H11N2O15P3 -> RpoD_mono_inact + 15 Diphosphate + transcr_ini_TU00043_cplx. tscr_ini_TU00043, no gene assigned.
- GreA_mono + GreB_mono + Mfd_mono + NusA_mono + NusG_mono + Rho_hexa + RpoZ_mono + transcr_ini_TU00043_cplx <-> transcr_elo_TU00043_cplx. tscr_elo_TU00043_ini_rho_dep, no gene assigned.
- 985 ATP C10H12N5O13P3 + 1021 CTP C9H12N3O14P3 + 1052 GTP C10H12N5O14P3 + 3 H2O + transcr_elo_TU00043_cplx + 967 UTP C9H11N2O15P3 -> GreA_mono_inact + GreB_mono_inact + Mfd_mono_inact + NusA_mono_inact + NusG_mono_inact + Rho_hexa_inact + RpoZ_mono_inact + TU00043_DNA_neu + TU00043_mRNA + 3 ADP C10H12N5O10P2 + 3 H+ + hRNAP_inact + 3 Phosphate + 4022 Diphosphate. tscr_elo_term_TU00043_rho_dep, no gene assigned.
- RNase_III_dim + TU00043_mRNA <-> TU00043_mRNA_cleav_cplx. TU00043_cleavage_cplx, no gene assigned.
- TU00043_mRNA_cleav_cplx + 117 H2O -> RNase_III_dim_inact + 22 AMP C10H12N5O7P + b0675_mRNA + b0676_mRNA + b0677_mRNA + b0678_mRNA + 21 CMP C9H12N3O8P + 29 GMP C10H12N5O8P + 117 H+ + 42 UMP C9H11N2O9P. TU00043_cleavage, no gene assigned.
- b0675_mRNA -> b0675_mRNA_1. b0675_mRNA_CONV, no gene assigned.
- b0675_mRNA_1 + 14 fmet_tRNA_met + 14 H2O + 14 rib_30_ini + 14 rib_50 -> 14 IF1_inact + 14 IF2-GDP + 14 IF3_inact + 14 H+ + 14 Phosphate + rib_ini_b0675_14. tl_ini_b0675_14_rib, no gene assigned.
- b0675_mRNA_1 + fmet_tRNA_met + H2O + rib_30_ini + rib_50 -> IF1_inact + IF2-GDP + IF3_inact + H+ + Phosphate + rib_ini_b0675_1. tl_ini_b0675_1_rib, no gene assigned.
- b0675_mRNA_1 + 7 fmet_tRNA_met + 7 H2O + 7 rib_30_ini + 7 rib_50 -> 7 IF1_inact + 7 IF2-GDP + 7 IF3_inact + 7 H+ + 7 Phosphate + rib_ini_b0675_7. tl_ini_b0675_7_rib, no gene assigned.
- b0676_mRNA -> b0676_mRNA_1. b0676_mRNA_CONV, no gene assigned.
- b0676_mRNA_1 + 11 fmet_tRNA_met + 11 H2O + 11 rib_30_ini + 11 rib_50 -> 11 IF1_inact + 11 IF2-GDP + 11 IF3_inact + 11 H+ + 11 Phosphate + rib_ini_b0676_11. tl_ini_b0676_11_rib, no gene assigned.
- b0676_mRNA_1 + fmet_tRNA_met + H2O + rib_30_ini + rib_50 -> IF1_inact + IF2-GDP + IF3_inact + H+ + Phosphate + rib_ini_b0676_1. tl_ini_b0676_1_rib, no gene assigned.
- b0676_mRNA_1 + 23 fmet_tRNA_met + 23 H2O + 23 rib_30_ini + 23 rib_50 -> 23 IF1_inact + 23 IF2-GDP + 23 IF3_inact + 23 H+ + 23 Phosphate + rib_ini_b0676_23. tl_ini_b0676_23_rib, no gene assigned.
- b0677_mRNA -> b0677_mRNA_1. b0677_mRNA_CONV, no gene assigned.
- b0678_mRNA -> b0678_mRNA_1. b0678_mRNA_CONV, no gene assigned.
- b0678_mRNA_1 + 15 fmet_tRNA_met + 15 H2O + 15 rib_30_ini + 15 rib_50 -> 15 IF1_inact + 15 IF2-GDP + 15 IF3_inact + 15 H+ + 15 Phosphate + rib_ini_b0678_15. tl_ini_b0678_15_rib, no gene assigned.
- b0678_mRNA_1 + fmet_tRNA_met + H2O + rib_30_ini + rib_50 -> IF1_inact + IF2-GDP + IF3_inact + H+ + Phosphate + rib_ini_b0678_1. tl_ini_b0678_1_rib, no gene assigned.
- b0678_mRNA_1 + 7 fmet_tRNA_met + 7 H2O + 7 rib_30_ini + 7 rib_50 -> 7 IF1_inact + 7 IF2-GDP + 7 IF3_inact + 7 H+ + 7 Phosphate + rib_ini_b0678_7. tl_ini_b0678_7_rib, no gene assigned.
- TU00044_DNA_neu -> TU00044_DNA_act. TU00044_DNA_act_bind, no gene assigned.
- RNAP_70 + TU00044_DNA_act + 5 ATP C10H12N5O13P3 + 2 CTP C9H12N3O14P3 + 4 GTP C10H12N5O14P3 + 5 UTP C9H11N2O15P3 -> RpoD_mono_inact + 15 Diphosphate + transcr_ini_TU00044_cplx. tscr_ini_TU00044, no gene assigned.
- GreA_mono + GreB_mono + Mfd_mono + NusA_mono + NusG_mono + Rho_hexa + RpoZ_mono + transcr_ini_TU00044_cplx <-> transcr_elo_TU00044_cplx. tscr_elo_TU00044_ini_rho_dep, no gene assigned.
- 1564 ATP C10H12N5O13P3 + 1757 CTP C9H12N3O14P3 + 1899 GTP C10H12N5O14P3 + 3 H2O + transcr_elo_TU00044_cplx + 1430 UTP C9H11N2O15P3 -> GreA_mono_inact + GreB_mono_inact + Mfd_mono_inact + NusA_mono_inact + NusG_mono_inact + Rho_hexa_inact + RpoZ_mono_inact + TU00044_DNA_neu + TU00044_mRNA + 3 ADP C10H12N5O10P2 + 3 H+ + hRNAP_inact + 3 Phosphate + 6647 Diphosphate. tscr_elo_term_TU00044_rho_dep, no gene assigned.
- RNase_III_dim + TU00044_mRNA <-> TU00044_mRNA_cleav_cplx. TU00044_cleavage_cplx, no gene assigned.
- TU00044_mRNA_cleav_cplx + 3 H2O -> RNase_III_dim_inact + b1224_mRNA + b1225_mRNA + b1226_mRNA + b1227_mRNA + 3 H+. TU00044_cleavage, no gene assigned.
- b1224_mRNA -> b1224_mRNA_1. b1224_mRNA_CONV, no gene assigned.
- b1224_mRNA_1 + fmet_tRNA_met + H2O + rib_30_ini + rib_50 -> IF1_inact + IF2-GDP + IF3_inact + H+ + Phosphate + rib_ini_b1224_1. tl_ini_b1224_1_rib, no gene assigned.
- b1224_mRNA_1 + 36 fmet_tRNA_met + 36 H2O + 36 rib_30_ini + 36 rib_50 -> 36 IF1_inact + 36 IF2-GDP + 36 IF3_inact + 36 H+ + 36 Phosphate + rib_ini_b1224_36. tl_ini_b1224_36_rib, no gene assigned.
- b1224_mRNA_1 + 73 fmet_tRNA_met + 73 H2O + 73 rib_30_ini + 73 rib_50 -> 73 IF1_inact + 73 IF2-GDP + 73 IF3_inact + 73 H+ + 73 Phosphate + rib_ini_b1224_73. tl_ini_b1224_73_rib, no gene assigned.
- b1225_mRNA -> b1225_mRNA_1. b1225_mRNA_CONV, no gene assigned.
- b1225_mRNA_1 + 15 fmet_tRNA_met + 15 H2O + 15 rib_30_ini + 15 rib_50 -> 15 IF1_inact + 15 IF2-GDP + 15 IF3_inact + 15 H+ + 15 Phosphate + rib_ini_b1225_15. tl_ini_b1225_15_rib, no gene assigned.
- b1225_mRNA_1 + fmet_tRNA_met + H2O + rib_30_ini + rib_50 -> IF1_inact + IF2-GDP + IF3_inact + H+ + Phosphate + rib_ini_b1225_1. tl_ini_b1225_1_rib, no gene assigned.
- b1225_mRNA_1 + 30 fmet_tRNA_met + 30 H2O + 30 rib_30_ini + 30 rib_50 -> 30 IF1_inact + 30 IF2-GDP + 30 IF3_inact + 30 H+ + 30 Phosphate + rib_ini_b1225_30. tl_ini_b1225_30_rib, no gene assigned.
- b1226_mRNA -> b1226_mRNA_1. b1226_mRNA_CONV, no gene assigned.
- b1226_mRNA_1 + 13 fmet_tRNA_met + 13 H2O + 13 rib_30_ini + 13 rib_50 -> 13 IF1_inact + 13 IF2-GDP + 13 IF3_inact + 13 H+ + 13 Phosphate + rib_ini_b1226_13. tl_ini_b1226_13_rib, no gene assigned.
- b1226_mRNA_1 + fmet_tRNA_met + H2O + rib_30_ini + rib_50 -> IF1_inact + IF2-GDP + IF3_inact + H+ + Phosphate + rib_ini_b1226_1. tl_ini_b1226_1_rib, no gene assigned.
- b1226_mRNA_1 + 6 fmet_tRNA_met + 6 H2O + 6 rib_30_ini + 6 rib_50 -> 6 IF1_inact + 6 IF2-GDP + 6 IF3_inact + 6 H+ + 6 Phosphate + rib_ini_b1226_6. tl_ini_b1226_6_rib, no gene assigned.
- b1227_mRNA -> b1227_mRNA_1. b1227_mRNA_CONV, no gene assigned.
- b1227_mRNA_1 + 13 fmet_tRNA_met + 13 H2O + 13 rib_30_ini + 13 rib_50 -> 13 IF1_inact + 13 IF2-GDP + 13 IF3_inact + 13 H+ + 13 Phosphate + rib_ini_b1227_13. tl_ini_b1227_13_rib, no gene assigned.
- b1227_mRNA_1 + fmet_tRNA_met + H2O + rib_30_ini + rib_50 -> IF1_inact + IF2-GDP + IF3_inact + H+ + Phosphate + rib_ini_b1227_1. tl_ini_b1227_1_rib, no gene assigned.
- b1227_mRNA_1 + 6 fmet_tRNA_met + 6 H2O + 6 rib_30_ini + 6 rib_50 -> 6 IF1_inact + 6 IF2-GDP + 6 IF3_inact + 6 H+ + 6 Phosphate + rib_ini_b1227_6. tl_ini_b1227_6_rib, no gene assigned.
- TU00045_DNA_neu -> TU00045_DNA_act. TU00045_DNA_act_bind, no gene assigned.
- RNAP_70 + TU00045_DNA_act + 4 ATP C10H12N5O13P3 + 5 CTP C9H12N3O14P3 + 3 GTP C10H12N5O14P3 + 4 UTP C9H11N2O15P3 -> RpoD_mono_inact + 15 Diphosphate + transcr_ini_TU00045_cplx. tscr_ini_TU00045, no gene assigned.
- GreA_mono + GreB_mono + Mfd_mono + NusA_mono + NusG_mono + Rho_hexa + RpoZ_mono + transcr_ini_TU00045_cplx <-> transcr_elo_TU00045_cplx. tscr_elo_TU00045_ini_rho_dep, no gene assigned.
- 242 ATP C10H12N5O13P3 + 344 CTP C9H12N3O14P3 + 395 GTP C10H12N5O14P3 + 3 H2O + transcr_elo_TU00045_cplx + 398 UTP C9H11N2O15P3 -> GreA_mono_inact + GreB_mono_inact + Mfd_mono_inact + NusA_mono_inact + NusG_mono_inact + Rho_hexa_inact + RpoZ_mono_inact + TU00045_DNA_neu + 3 ADP C10H12N5O10P2 + b1223_mRNA + 3 H+ + hRNAP_inact + 3 Phosphate + 1376 Diphosphate. tscr_elo_term_TU00045_rho_dep, no gene assigned.
- b1223_mRNA -> b1223_mRNA_1. b1223_mRNA_CONV, no gene assigned.
- TU00046_DNA_neu -> TU00046_DNA_act. TU00046_DNA_act_bind, no gene assigned.
- RNAP_70 + TU00046_DNA_act + 7 ATP C10H12N5O13P3 + 3 CTP C9H12N3O14P3 + 4 GTP C10H12N5O14P3 + 2 UTP C9H11N2O15P3 -> RpoD_mono_inact + 15 Diphosphate + transcr_ini_TU00046_cplx. tscr_ini_TU00046, no gene assigned.
- GreA_mono + GreB_mono + Mfd_mono + NusA_mono + NusG_mono + Rho_hexa + RpoZ_mono + transcr_ini_TU00046_cplx <-> transcr_elo_TU00046_cplx. tscr_elo_TU00046_ini_rho_dep, no gene assigned.
- 1189 ATP C10H12N5O13P3 + 1344 CTP C9H12N3O14P3 + 1451 GTP C10H12N5O14P3 + 3 H2O + transcr_elo_TU00046_cplx + 1194 UTP C9H11N2O15P3 -> GreA_mono_inact + GreB_mono_inact + Mfd_mono_inact + NusA_mono_inact + NusG_mono_inact + Rho_hexa_inact + RpoZ_mono_inact + TU00046_DNA_neu + TU00046_mRNA + 3 ADP C10H12N5O10P2 + 3 H+ + hRNAP_inact + 3 Phosphate + 5175 Diphosphate. tscr_elo_term_TU00046_rho_dep, no gene assigned.
- RNase_III_dim + TU00046_mRNA <-> TU00046_mRNA_cleav_cplx. TU00046_cleavage_cplx, no gene assigned.
- TU00046_mRNA_cleav_cplx + 146 H2O -> RNase_III_dim_inact + 32 AMP C10H12N5O7P + b3365_mRNA + b3366_mRNA + b3367_mRNA + b3368_mRNA + 20 CMP C9H12N3O8P + 25 GMP C10H12N5O8P + 146 H+ + 66 UMP C9H11N2O9P. TU00046_cleavage, no gene assigned.
- b3365_mRNA -> b3365_mRNA_1. b3365_mRNA_CONV, no gene assigned.
- b3365_mRNA_1 + fmet_tRNA_met + H2O + rib_30_ini + rib_50 -> IF1_inact + IF2-GDP + IF3_inact + H+ + Phosphate + rib_ini_b3365_1. tl_ini_b3365_1_rib, no gene assigned.
- b3365_mRNA_1 + 24 fmet_tRNA_met + 24 H2O + 24 rib_30_ini + 24 rib_50 -> 24 IF1_inact + 24 IF2-GDP + 24 IF3_inact + 24 H+ + 24 Phosphate + rib_ini_b3365_24. tl_ini_b3365_24_rib, no gene assigned.
- b3365_mRNA_1 + 49 fmet_tRNA_met + 49 H2O + 49 rib_30_ini + 49 rib_50 -> 49 IF1_inact + 49 IF2-GDP + 49 IF3_inact + 49 H+ + 49 Phosphate + rib_ini_b3365_49. tl_ini_b3365_49_rib, no gene assigned.
- b3366_mRNA -> b3366_mRNA_1. b3366_mRNA_CONV, no gene assigned.
- b3366_mRNA_1 + fmet_tRNA_met + H2O + rib_30_ini + rib_50 -> IF1_inact + IF2-GDP + IF3_inact + H+ + Phosphate + rib_ini_b3366_1. tl_ini_b3366_1_rib, no gene assigned.
- b3366_mRNA_1 + 3 fmet_tRNA_met + 3 H2O + 3 rib_30_ini + 3 rib_50 -> 3 IF1_inact + 3 IF2-GDP + 3 IF3_inact + 3 H+ + 3 Phosphate + rib_ini_b3366_3. tl_ini_b3366_3_rib, no gene assigned.
- b3366_mRNA_1 + 6 fmet_tRNA_met + 6 H2O + 6 rib_30_ini + 6 rib_50 -> 6 IF1_inact + 6 IF2-GDP + 6 IF3_inact + 6 H+ + 6 Phosphate + rib_ini_b3366_6. tl_ini_b3366_6_rib, no gene assigned.
- b3367_mRNA -> b3367_mRNA_1. b3367_mRNA_CONV, no gene assigned.
- b3367_mRNA_1 + 15 fmet_tRNA_met + 15 H2O + 15 rib_30_ini + 15 rib_50 -> 15 IF1_inact + 15 IF2-GDP + 15 IF3_inact + 15 H+ + 15 Phosphate + rib_ini_b3367_15. tl_ini_b3367_15_rib, no gene assigned.
- b3367_mRNA_1 + fmet_tRNA_met + H2O + rib_30_ini + rib_50 -> IF1_inact + IF2-GDP + IF3_inact + H+ + Phosphate + rib_ini_b3367_1. tl_ini_b3367_1_rib, no gene assigned.
- b3367_mRNA_1 + 7 fmet_tRNA_met + 7 H2O + 7 rib_30_ini + 7 rib_50 -> 7 IF1_inact + 7 IF2-GDP + 7 IF3_inact + 7 H+ + 7 Phosphate + rib_ini_b3367_7. tl_ini_b3367_7_rib, no gene assigned.
- b3368_mRNA -> b3368_mRNA_1. b3368_mRNA_CONV, no gene assigned.
- TU00047_DNA_neu -> TU00047_DNA_act. TU00047_DNA_act_bind, no gene assigned.
- RNAP_70 + TU00047_DNA_act + 6 ATP C10H12N5O13P3 + 3 CTP C9H12N3O14P3 + 3 GTP C10H12N5O14P3 + 4 UTP C9H11N2O15P3 -> RpoD_mono_inact + 15 Diphosphate + transcr_ini_TU00047_cplx. tscr_ini_TU00047, no gene assigned.
- GreA_mono + GreB_mono + Mfd_mono + NusA_mono + NusG_mono + Rho_hexa + RpoZ_mono + transcr_ini_TU00047_cplx <-> transcr_elo_TU00047_cplx. tscr_elo_TU00047_ini_rho_dep, no gene assigned.
- 887 ATP C10H12N5O13P3 + 974 CTP C9H12N3O14P3 + 956 GTP C10H12N5O14P3 + 3 H2O + transcr_elo_TU00047_cplx + 820 UTP C9H11N2O15P3 -> GreA_mono_inact + GreB_mono_inact + Mfd_mono_inact + NusA_mono_inact + NusG_mono_inact + Rho_hexa_inact + RpoZ_mono_inact + TU00047_DNA_neu + TU00047_mRNA + 3 ADP C10H12N5O10P2 + 3 H+ + hRNAP_inact + 3 Phosphate + 3634 Diphosphate. tscr_elo_term_TU00047_rho_dep, no gene assigned.
- RNase_III_dim + TU00047_mRNA <-> TU00047_mRNA_cleav_cplx. TU00047_cleavage_cplx, no gene assigned.
- TU00047_mRNA_cleav_cplx + 234 H2O -> RNase_III_dim_inact + 50 AMP C10H12N5O7P + b2234_mRNA + b2235_mRNA + 69 CMP C9H12N3O8P + 68 GMP C10H12N5O8P + 234 H+ + 46 UMP C9H11N2O9P. TU00047_cleavage, no gene assigned.
- b2234_mRNA -> b2234_mRNA_1. b2234_mRNA_CONV, no gene assigned.
- b2234_mRNA_1 + fmet_tRNA_met + H2O + rib_30_ini + rib_50 -> IF1_inact + IF2-GDP + IF3_inact + H+ + Phosphate + rib_ini_b2234_1. tl_ini_b2234_1_rib, no gene assigned.
- b2234_mRNA_1 + 22 fmet_tRNA_met + 22 H2O + 22 rib_30_ini + 22 rib_50 -> 22 IF1_inact + 22 IF2-GDP + 22 IF3_inact + 22 H+ + 22 Phosphate + rib_ini_b2234_22. tl_ini_b2234_22_rib, no gene assigned.
- b2234_mRNA_1 + 44 fmet_tRNA_met + 44 H2O + 44 rib_30_ini + 44 rib_50 -> 44 IF1_inact + 44 IF2-GDP + 44 IF3_inact + 44 H+ + 44 Phosphate + rib_ini_b2234_44. tl_ini_b2234_44_rib, no gene assigned.
- b2235_mRNA -> b2235_mRNA_1. b2235_mRNA_CONV, no gene assigned.
- b2235_mRNA_1 + 11 fmet_tRNA_met + 11 H2O + 11 rib_30_ini + 11 rib_50 -> 11 IF1_inact + 11 IF2-GDP + 11 IF3_inact + 11 H+ + 11 Phosphate + rib_ini_b2235_11. tl_ini_b2235_11_rib, no gene assigned.
- b2235_mRNA_1 + fmet_tRNA_met + H2O + rib_30_ini + rib_50 -> IF1_inact + IF2-GDP + IF3_inact + H+ + Phosphate + rib_ini_b2235_1. tl_ini_b2235_1_rib, no gene assigned.
- b2235_mRNA_1 + 22 fmet_tRNA_met + 22 H2O + 22 rib_30_ini + 22 rib_50 -> 22 IF1_inact + 22 IF2-GDP + 22 IF3_inact + 22 H+ + 22 Phosphate + rib_ini_b2235_22. tl_ini_b2235_22_rib, no gene assigned.
- TU00048_DNA_neu -> TU00048_DNA_act. TU00048_DNA_act_bind, no gene assigned.
- RNAP_70 + TU00048_DNA_act + 9 ATP C10H12N5O13P3 + 2 CTP C9H12N3O14P3 + 3 GTP C10H12N5O14P3 + 2 UTP C9H11N2O15P3 -> RpoD_mono_inact + 15 Diphosphate + transcr_ini_TU00048_cplx. tscr_ini_TU00048, no gene assigned.
- GreA_mono + GreB_mono + Mfd_mono + NusA_mono + NusG_mono + Rho_hexa + RpoZ_mono + transcr_ini_TU00048_cplx <-> transcr_elo_TU00048_cplx. tscr_elo_TU00048_ini_rho_dep, no gene assigned.
- 245 ATP C10H12N5O13P3 + 284 CTP C9H12N3O14P3 + 271 GTP C10H12N5O14P3 + 3 H2O + transcr_elo_TU00048_cplx + 228 UTP C9H11N2O15P3 -> GreA_mono_inact + GreB_mono_inact + Mfd_mono_inact + NusA_mono_inact + NusG_mono_inact + Rho_hexa_inact + RpoZ_mono_inact + TU00048_DNA_neu + 3 ADP C10H12N5O10P2 + b0957_mRNA + 3 H+ + hRNAP_inact + 3 Phosphate + 1025 Diphosphate. tscr_elo_term_TU00048_rho_dep, no gene assigned.
- b0957_mRNA -> b0957_mRNA_1. b0957_mRNA_CONV, no gene assigned.
- TU00049_DNA_neu -> TU00049_DNA_act. TU00049_DNA_act_bind, no gene assigned.
- RNAP_70 + TU00049_DNA_act + 8 ATP C10H12N5O13P3 + CTP C9H12N3O14P3 + 3 GTP C10H12N5O14P3 + 4 UTP C9H11N2O15P3 -> RpoD_mono_inact + 15 Diphosphate + transcr_ini_TU00049_cplx. tscr_ini_TU00049, no gene assigned.
- GreA_mono + GreB_mono + Mfd_mono + NusA_mono + NusG_mono + RpoZ_mono + transcr_ini_TU00049_cplx <-> transcr_elo_TU00049_cplx. tscr_elo_TU00049_ini, no gene assigned.
- 277 ATP C10H12N5O13P3 + 287 CTP C9H12N3O14P3 + 268 GTP C10H12N5O14P3 + transcr_elo_TU00049_cplx + 256 UTP C9H11N2O15P3 -> GreA_mono_inact + GreB_mono_inact + Mfd_mono_inact + NusA_mono_inact + NusG_mono_inact + RpoZ_mono_inact + TU00049_DNA_neu + b2215_v2_mRNA + hRNAP_inact + 1088 Diphosphate. tscr_elo_term_TU00049, no gene assigned.
- b2215_v2_mRNA -> b2215_mRNA_1. b2215_v2_mRNA_CONV, no gene assigned.
- b2215_mRNA_1 + 10 fmet_tRNA_met + 10 H2O + 10 rib_30_ini + 10 rib_50 -> 10 IF1_inact + 10 IF2-GDP + 10 IF3_inact + 10 H+ + 10 Phosphate + rib_ini_b2215_10. tl_ini_b2215_10_rib, no gene assigned.
- b2215_mRNA_1 + fmet_tRNA_met + H2O + rib_30_ini + rib_50 -> IF1_inact + IF2-GDP + IF3_inact + H+ + Phosphate + rib_ini_b2215_1. tl_ini_b2215_1_rib, no gene assigned.
- b2215_mRNA_1 + 21 fmet_tRNA_met + 21 H2O + 21 rib_30_ini + 21 rib_50 -> 21 IF1_inact + 21 IF2-GDP + 21 IF3_inact + 21 H+ + 21 Phosphate + rib_ini_b2215_21. tl_ini_b2215_21_rib, no gene assigned.
- TU00050_DNA_neu -> TU00050_DNA_act. TU00050_DNA_act_bind, no gene assigned.
- RNAP_70 + TU00050_DNA_act + 7 ATP C10H12N5O13P3 + 2 CTP C9H12N3O14P3 + 4 GTP C10H12N5O14P3 + 3 UTP C9H11N2O15P3 -> RpoD_mono_inact + 15 Diphosphate + transcr_ini_TU00050_cplx. tscr_ini_TU00050, no gene assigned.
- GreA_mono + GreB_mono + Mfd_mono + NusA_mono + NusG_mono + Rho_hexa + RpoZ_mono + transcr_ini_TU00050_cplx <-> transcr_elo_TU00050_cplx. tscr_elo_TU00050_ini_rho_dep, no gene assigned.
- 284 ATP C10H12N5O13P3 + 249 CTP C9H12N3O14P3 + 265 GTP C10H12N5O14P3 + 3 H2O + transcr_elo_TU00050_cplx + 278 UTP C9H11N2O15P3 -> GreA_mono_inact + GreB_mono_inact + Mfd_mono_inact + NusA_mono_inact + NusG_mono_inact + Rho_hexa_inact + RpoZ_mono_inact + TU00050_DNA_neu + 3 ADP C10H12N5O10P2 + b0929_mRNA + 3 H+ + hRNAP_inact + 3 Phosphate + 1073 Diphosphate. tscr_elo_term_TU00050_rho_dep, no gene assigned.
- b0929_mRNA -> b0929_mRNA_1. b0929_mRNA_CONV, no gene assigned.
- b0929_mRNA_1 + 10 fmet_tRNA_met + 10 H2O + 10 rib_30_ini + 10 rib_50 -> 10 IF1_inact + 10 IF2-GDP + 10 IF3_inact + 10 H+ + 10 Phosphate + rib_ini_b0929_10. tl_ini_b0929_10_rib, no gene assigned.
- b0929_mRNA_1 + fmet_tRNA_met + H2O + rib_30_ini + rib_50 -> IF1_inact + IF2-GDP + IF3_inact + H+ + Phosphate + rib_ini_b0929_1. tl_ini_b0929_1_rib, no gene assigned.
- b0929_mRNA_1 + 21 fmet_tRNA_met + 21 H2O + 21 rib_30_ini + 21 rib_50 -> 21 IF1_inact + 21 IF2-GDP + 21 IF3_inact + 21 H+ + 21 Phosphate + rib_ini_b0929_21. tl_ini_b0929_21_rib, no gene assigned.
- TU00052_DNA_neu -> TU00052_DNA_act. TU00052_DNA_act_bind, no gene assigned.
- RNAP_70 + TU00052_DNA_act + 8 ATP C10H12N5O13P3 + 3 CTP C9H12N3O14P3 + 3 GTP C10H12N5O14P3 + 2 UTP C9H11N2O15P3 -> RpoD_mono_inact + 15 Diphosphate + transcr_ini_TU00052_cplx. tscr_ini_TU00052, no gene assigned.
- GreA_mono + GreB_mono + Mfd_mono + NusA_mono + NusG_mono + Rho_hexa + RpoZ_mono + transcr_ini_TU00052_cplx <-> transcr_elo_TU00052_cplx. tscr_elo_TU00052_ini_rho_dep, no gene assigned.
- 495 ATP C10H12N5O13P3 + 468 CTP C9H12N3O14P3 + 496 GTP C10H12N5O14P3 + 3 H2O + transcr_elo_TU00052_cplx + 383 UTP C9H11N2O15P3 -> GreA_mono_inact + GreB_mono_inact + Mfd_mono_inact + NusA_mono_inact + NusG_mono_inact + Rho_hexa_inact + RpoZ_mono_inact + TU00052_DNA_neu + TU00052_mRNA + 3 ADP C10H12N5O10P2 + 3 H+ + hRNAP_inact + 3 Phosphate + 1839 Diphosphate. tscr_elo_term_TU00052_rho_dep, no gene assigned.
- RNase_III_dim + TU00052_mRNA <-> TU00052_mRNA_cleav_cplx. TU00052_cleavage_cplx, no gene assigned.
- TU00052_mRNA_cleav_cplx + 119 H2O -> RNase_III_dim_inact + 27 AMP C10H12N5O7P + b0383_mRNA + b0384_mRNA + 26 CMP C9H12N3O8P + 35 GMP C10H12N5O8P + 119 H+ + 30 UMP C9H11N2O9P. TU00052_cleavage, no gene assigned.
- b0383_mRNA -> b0383_mRNA_1. b0383_mRNA_CONV, no gene assigned.
- b0383_mRNA_1 + 13 fmet_tRNA_met + 13 H2O + 13 rib_30_ini + 13 rib_50 -> 13 IF1_inact + 13 IF2-GDP + 13 IF3_inact + 13 H+ + 13 Phosphate + rib_ini_b0383_13. tl_ini_b0383_13_rib, no gene assigned.
- b0383_mRNA_1 + fmet_tRNA_met + H2O + rib_30_ini + rib_50 -> IF1_inact + IF2-GDP + IF3_inact + H+ + Phosphate + rib_ini_b0383_1. tl_ini_b0383_1_rib, no gene assigned.
- b0383_mRNA_1 + 27 fmet_tRNA_met + 27 H2O + 27 rib_30_ini + 27 rib_50 -> 27 IF1_inact + 27 IF2-GDP + 27 IF3_inact + 27 H+ + 27 Phosphate + rib_ini_b0383_27. tl_ini_b0383_27_rib, no gene assigned.
- b0384_mRNA -> b0384_mRNA_1. b0384_mRNA_CONV, no gene assigned.
- b0384_mRNA_1 + fmet_tRNA_met + H2O + rib_30_ini + rib_50 -> IF1_inact + IF2-GDP + IF3_inact + H+ + Phosphate + rib_ini_b0384_1. tl_ini_b0384_1_rib, no gene assigned.
- b0384_mRNA_1 + 3 fmet_tRNA_met + 3 H2O + 3 rib_30_ini + 3 rib_50 -> 3 IF1_inact + 3 IF2-GDP + 3 IF3_inact + 3 H+ + 3 Phosphate + rib_ini_b0384_3. tl_ini_b0384_3_rib, no gene assigned.
- b0384_mRNA_1 + 6 fmet_tRNA_met + 6 H2O + 6 rib_30_ini + 6 rib_50 -> 6 IF1_inact + 6 IF2-GDP + 6 IF3_inact + 6 H+ + 6 Phosphate + rib_ini_b0384_6. tl_ini_b0384_6_rib, no gene assigned.
- TU00054_DNA_neu -> TU00054_DNA_act. TU00054_DNA_act_bind, no gene assigned.
- RNAP_70 + TU00054_DNA_act + 6 ATP C10H12N5O13P3 + 2 CTP C9H12N3O14P3 + 4 GTP C10H12N5O14P3 + 4 UTP C9H11N2O15P3 -> RpoD_mono_inact + 15 Diphosphate + transcr_ini_TU00054_cplx. tscr_ini_TU00054, no gene assigned.
- GreA_mono + GreB_mono + Mfd_mono + NusA_mono + NusG_mono + Rho_hexa + RpoZ_mono + transcr_ini_TU00054_cplx <-> transcr_elo_TU00054_cplx. tscr_elo_TU00054_ini_rho_dep, no gene assigned.
- 481 ATP C10H12N5O13P3 + 563 CTP C9H12N3O14P3 + 516 GTP C10H12N5O14P3 + 3 H2O + transcr_elo_TU00054_cplx + 443 UTP C9H11N2O15P3 -> GreA_mono_inact + GreB_mono_inact + Mfd_mono_inact + NusA_mono_inact + NusG_mono_inact + Rho_hexa_inact + RpoZ_mono_inact + TU00054_DNA_neu + TU00054_mRNA + 3 ADP C10H12N5O10P2 + 3 H+ + hRNAP_inact + 3 Phosphate + 2000 Diphosphate. tscr_elo_term_TU00054_rho_dep, no gene assigned.
- RNase_III_dim + TU00054_mRNA <-> TU00054_mRNA_cleav_cplx. TU00054_cleavage_cplx, no gene assigned.
- TU00054_mRNA_cleav_cplx + 4 H2O -> RNase_III_dim_inact + b1131_mRNA + b1132_mRNA + CMP C9H12N3O8P + 4 H+ + 2 UMP C9H11N2O9P. TU00054_cleavage, no gene assigned.
- b1131_mRNA -> b1131_mRNA_1. b1131_mRNA_CONV, no gene assigned.
- b1131_mRNA_1 + 13 fmet_tRNA_met + 13 H2O + 13 rib_30_ini + 13 rib_50 -> 13 IF1_inact + 13 IF2-GDP + 13 IF3_inact + 13 H+ + 13 Phosphate + rib_ini_b1131_13. tl_ini_b1131_13_rib, no gene assigned.
- b1131_mRNA_1 + fmet_tRNA_met + H2O + rib_30_ini + rib_50 -> IF1_inact + IF2-GDP + IF3_inact + H+ + Phosphate + rib_ini_b1131_1. tl_ini_b1131_1_rib, no gene assigned.
- b1131_mRNA_1 + 26 fmet_tRNA_met + 26 H2O + 26 rib_30_ini + 26 rib_50 -> 26 IF1_inact + 26 IF2-GDP + 26 IF3_inact + 26 H+ + 26 Phosphate + rib_ini_b1131_26. tl_ini_b1131_26_rib, no gene assigned.
- b1132_mRNA -> b1132_mRNA_1. b1132_mRNA_CONV, no gene assigned.
- b1132_mRNA_1 + 12 fmet_tRNA_met + 12 H2O + 12 rib_30_ini + 12 rib_50 -> 12 IF1_inact + 12 IF2-GDP + 12 IF3_inact + 12 H+ + 12 Phosphate + rib_ini_b1132_12. tl_ini_b1132_12_rib, no gene assigned.
- b1132_mRNA_1 + fmet_tRNA_met + H2O + rib_30_ini + rib_50 -> IF1_inact + IF2-GDP + IF3_inact + H+ + Phosphate + rib_ini_b1132_1. tl_ini_b1132_1_rib, no gene assigned.
- b1132_mRNA_1 + 6 fmet_tRNA_met + 6 H2O + 6 rib_30_ini + 6 rib_50 -> 6 IF1_inact + 6 IF2-GDP + 6 IF3_inact + 6 H+ + 6 Phosphate + rib_ini_b1132_6. tl_ini_b1132_6_rib, no gene assigned.
- TU00055_DNA_neu -> TU00055_DNA_act. TU00055_DNA_act_bind, no gene assigned.
- RNAP_70 + TU00055_DNA_act + 7 ATP C10H12N5O13P3 + 3 CTP C9H12N3O14P3 + 4 GTP C10H12N5O14P3 + 2 UTP C9H11N2O15P3 -> RpoD_mono_inact + 15 Diphosphate + transcr_ini_TU00055_cplx. tscr_ini_TU00055, no gene assigned.